Miscellaneous in an organism or community that the file does not name
Subsystem of workspaceTestingODEs20thAug (franciscozorrilla/Chalmers-iGEM2018), a genome-scale metabolic model of an organism or community that the file does not name. It holds 6 reactions.

1. HMR_3955, EC 4.2.1.1
   CO2 + H2O <-> H+ + HCO3-  (cytosol)

2. HMR_4201, EC 1.11.1.6, 1.11.1.7
   H2O2 + methanol <-> formaldehyde + 2 H2O  (cytosol)

3. HMR_4202, EC 1.1.1.244
   methanol + NAD+ <-> formaldehyde + H+ + NADH  (cytosol)

4. HMR_8752, EC 1.11.1.6, 1.11.1.7
   H2O2 + methanol <-> formaldehyde + 2 H2O  (lysosome)

5. HMR_5406, EC 4.2.1.1
   CO2 + H2O <-> carbonate  (cytosol)

6. HMR_8751, EC 4.2.1.1
   CO2 + H2O <-> carbonate  (mitochondria)